KBase model GCF_001042635.1: Riboflavin metabolism
Organism: Bifidobacterium scardovii JCM 12489 = DSM 13734
9 reactions and 1 gene.
The model file names no subsystems; reactions are grouped by the subsystem or pathway that their identifiers have in BiGG, VMH, KEGG or MetaCyc, so a group may be only a fragment of its pathway.

1. D-ribulose 5-phosphate formate-lyase (L-3,4-dihydroxybutan-2-one 4-phosphate-forming), EC 4.1.99.12
   D-Ribulose5-phosphate -> Formate + H+ + 3-4-dihydroxy-2-butanone4-phosphate  (cytosol)
   KEGG R07281

2. 5-amino-6-(D-ribitylamino)uracil butanedionetransferase, EC 2.5.1.78
   4--1-D-Ribitylamino-5-aminouracil + 3-4-dihydroxy-2-butanone4-phosphate -> 2 H2O + Phosphate + H+ + 6-7-Dimethyl-8--1-D-ribityllumazine  (cytosol)
   KEGG R04457

3. 6,7-Dimethyl-8-(1-D-ribityl)lumazine:6,7-dimethyl-8-(1-D-ribityl)lumazine 2,3-butanediyltransferase, EC 2.5.1.9
   H+ + 2 6-7-Dimethyl-8--1-D-ribityllumazine -> Riboflavin + 4--1-D-Ribitylamino-5-aminouracil  (cytosol)
   KEGG R00066

4. ATP:riboflavin 5'-phosphotransferase, EC 2.7.1.26
   ATP + Riboflavin <-> ADP + FMN + H+  (cytosol)
   Genes: ribF
   KEGG R00549

5. ATP:FMN adenylyltransferase, EC 2.7.7.2
   ATP + FMN -> PPi + FAD  (cytosol)
   Genes: ribF
   KEGG R00161

6. GTP 7,8-8,9-dihydrolase (diphosphate-forming), EC 3.5.4.25
   3 H2O + GTP -> PPi + Formate + 3 H+ + 2,5-Diamino-6-(5'-phosphoribosylamino)-4-pyrimidineone  (cytosol)
   KEGG R00425

7. 2,5-Diamino-6-hydroxy-4-(5-phosphoribosylamino)-pyrimidine 2-aminohydrolase, EC 3.5.4.26
   H2O + H+ + 2,5-Diamino-6-(5'-phosphoribosylamino)-4-pyrimidineone -> NH3 + 5-Amino-6--5-phosphoribosylaminouracil  (cytosol)
   KEGG R03459

8. 5-amino-6-(5-phosphoribitylamino)uracil:NADP+ 1'-oxidoreductase, EC 1.1.1.193
   NADPH + H+ + 5-Amino-6--5-phosphoribosylaminouracil -> NADP + 5-Amino-6--5-phosphoribitylaminouracil  (cytosol)
   KEGG R03458

9. pyrimidine phosphatase, EC 3.1.3.-, 3.1.3.104
   H2O + 5-Amino-6--5-phosphoribitylaminouracil -> Phosphate + 4--1-D-Ribitylamino-5-aminouracil  (cytosol)
   KEGG R07280